One subsystem of Model Exported from COBRA Toolbox (hongzhonglu/yeast_GEM_multi_omics_analysis), a genome-scale metabolic model of Saccharomyces cerevisiae S288C: 11 reactions and 54 genes.

1. ATP synthase
   ADP + 3 H+ + phosphate => ATP + 2 H+ + H2O  (cytoplasm)
   Genes: ATP8 [Q0080] and ATP6 [Q0085] and OLI1 [Q0130] and ATP1 [YBL099W] and ATP3 [YBR039W] and ATP16 [YDL004W] and ATP5 [YDR298C] and ATP17 [YDR377W] and ATP2 [YJR121W] and ATP7 [YKL016C] and ATP14 [YLR295C] and ATP18 [YML081C-A] and ATP4 [YPL078C] and ATP15 [YPL271W] and TIM11 [YDR322C-A] and ATP20 [YPR020W] and ATP19 [YOL077W-A]

2. inorganic diphosphatase
   diphosphate + H2O => H+ + 2 phosphate  (cytoplasm)
   Genes: IPP1 [YBR011C]

3. NADH dehydrogenase, cytosolic/mitochondrial
   H+ + NADH + ubiquinone-6 => NAD + ubiquinol-6  (cytoplasm)
   Genes: NDE2 [YDL085W] or NDE1 [YMR145C]

4. NADH:ubiquinone oxidoreductase
   H+ + NADH + ubiquinone-6 => NAD + ubiquinol-6  (cytoplasm)
   Genes: NDI1 [YML120C]

5. polyphosphate polymerase, c
   2 ATP + H2O => 2 ADP + H+ + polyphosphate  (cytoplasm)
   Genes: VTC4 [YJL012C]
   Note: Volatile esters and polyphosphate curation (PR #337)

6. polyphosphate phosphohydrolase, v
   H2O + polyphosphate <=> H+ + 2 phosphate  (cytoplasm)
   Genes: PPX1 [YHR201C] or PPN1 [YDR452W]
   Note: Volatile esters and polyphosphate curation (PR #337)

7. polyphosphate phosphohydrolase, m
   H2O + polyphosphate <=> H+ + 2 phosphate  (cytoplasm)
   Genes: PPX1 [YHR201C] or PPN1 [YDR452W]
   Note: Volatile esters and polyphosphate curation (PR #337)

8. polyphosphate phosphohydrolase, n
   H2O + polyphosphate <=> H+ + 2 phosphate  (cytoplasm)
   Genes: PPX1 [YHR201C] or PPN1 [YDR452W]
   Note: Volatile esters and polyphosphate curation (PR #337)

9. ferrocytochrome-c:oxygen oxidoreductase
   ferrocytochrome c + 1.266 H+ + 0.25 oxygen => ferricytochrome c + 0.633 H+ + 0.5 H2O  (cytoplasm)
   Genes: (COX1 [Q0045] and COX2 [Q0250] and COX3 [Q0275] and COX9 [YDL067C] and CYC7 [YEL039C] and COX4 [YGL187C] and COX13 [YGL191W] and COX6 [YHR051W] and COX5B [YIL111W] and COX12 [YLR038C] and COX8 [YLR395C] and COX7 [YMR256C]) or (COX1 [Q0045] and COX2 [Q0250] and COX3 [Q0275] and COX9 [YDL067C] and CYC7 [YEL039C] and COX4 [YGL187C] and COX13 [YGL191W] and COX6 [YHR051W] and COX12 [YLR038C] and COX8 [YLR395C] and COX7 [YMR256C] and COX5A [YNL052W]) or (COX1 [Q0045] and COX2 [Q0250] and COX3 [Q0275] and COX9 [YDL067C] and COX4 [YGL187C] and COX13 [YGL191W] and COX6 [YHR051W] and COX5B [YIL111W] and CYC1 [YJR048W] and COX12 [YLR038C] and COX8 [YLR395C] and COX7 [YMR256C]) or (COX1 [Q0045] and COX2 [Q0250] and COX3 [Q0275] and COX9 [YDL067C] and COX4 [YGL187C] and COX13 [YGL191W] and COX6 [YHR051W] and CYC1 [YJR048W] and COX12 [YLR038C] and COX8 [YLR395C] and COX7 [YMR256C] and COX5A [YNL052W]) or (COX1 [Q0045] and COX2 [Q0250] and COX3 [Q0275] and COX9 [YDL067C] and COX23 [YHR116W] and COX20 [YDR231C] and COX18 [YGR062C] and COX16 [YJL003W] and COX11 [YPL132W] and COX19 [YLL018C-A])
   Note: MetaNetX ID curated (PR #220)

10. ubiquinol:ferricytochrome c reductase
   2 ferricytochrome c + 1.266 H+ + ubiquinol-6 => 2 ferrocytochrome c + 2.532 H+ + ubiquinone-6  (cytoplasm)
   Genes: (COB [Q0105] and COR1 [YBL045C] and QCR7 [YDR529C] and RIP1 [YEL024W] and CYC7 [YEL039C] and QCR6 [YFR033C] and QCR9 [YGR183C] and QCR10 [YHR001W-A] and QCR8 [YJL166W] and CYT1 [YOR065W] and QCR2 [YPR191W]) or (COB [Q0105] and COR1 [YBL045C] and QCR7 [YDR529C] and RIP1 [YEL024W] and QCR6 [YFR033C] and QCR9 [YGR183C] and QCR10 [YHR001W-A] and QCR8 [YJL166W] and CYC1 [YJR048W] and CYT1 [YOR065W] and QCR2 [YPR191W])

11. thiosulfate:ferricytochrome-c oxidoreductase
   2 ferricytochrome c + 2 thiosulfate <=> 2 ferrocytochrome c + tetrathionate  (cytoplasm)
   Note: added after the Biolog update (PR #149); R00029;tetrathionate_S Source | MetaNetX ID curated (PR #220) | KEGG ID curated (PR #220) | model.S(2597,3743) curated (PR #222) | model.S(2598,3743) curated (PR #222)

Genes: ATP8, ATP6, OLI1, ATP1, ATP3, ATP16, ATP5, ATP17, ATP2, ATP7, ATP14, ATP18, ATP4, ATP15, TIM11, ATP20, ATP19, COX1, COX2, COX3, COX9, CYC7, COX4, COX13, COX6, COX5B, COX12, COX8, COX7, COX5A, CYC1, COX23, COX20, COX18, COX16, COX11, COX19, COB, COR1, QCR7, RIP1, QCR6, QCR9, QCR10, QCR8, CYT1, QCR2, IPP1, NDE2, NDE1, NDI1, VTC4, PPX1, PPN1

Subsystem: Oxidative phosphorylation